Biotin metabolism in Croceibacter atlanticus HTCC2559
Subsystem of KBase model GCF_000196315.1, a genome-scale metabolic model of Croceibacter atlanticus HTCC2559. It holds 3 reactions and 3 genes.
The model file names no subsystems; reactions are grouped by the subsystem or pathway that their identifiers have in BiGG, VMH, KEGG or MetaCyc, so a group may be only a fragment of its pathway.

1. 6-Carboxyhexanoyl-CoA:L-alanine C-carboxyhexanoyltransferase (decarboxylating) (rxn02297_c0), EC 2.3.1.47
   L-Alanine + H+ + Pimeloyl-CoA -> CoA + CO2 + 8-Amino-7-oxononanoate  (cytosol)
   Genes: CA2559_RS05410

2. S-Adenosyl-L-methionine:8-amino-7-oxononanoate aminotransferase (rxn02312_c0), EC 2.6.1.62
   S-Adenosyl-L-methionine + 8-Amino-7-oxononanoate <-> 7-8-Diaminononanoate + S-Adenosyl-4-methylthio-2-oxobutanoate  (cytosol)
   Genes: bioA [CA2559_RS05425]

3. 7,8-Diaminononanoate:carbon-dioxide cyclo-ligase (rxn02277_c0), EC 6.3.3.3
   ATP + CO2 + 7-8-Diaminononanoate -> ADP + Phosphate + 3 H+ + Dethiobiotin  (cytosol)
   Genes: bioD [CA2559_RS05420]

Genes: bioA, bioD, CA2559_RS05410